AGORA2 Escherichia coli KTE124: Propanoate metabolism
Organism: Escherichia coli KTE124
16 reactions and 33 genes.

1. 2-Hydroxybutyrate:NAD+ Oxidoreductase, EC 1.1.1.27
   2-Hydroxybutyrate + NAD+ <=> 2-Oxobutanoate + H+ + NADH  (cytosol)
   Genes: WIM_RS04800 or WIM_RS12680
   Rhea 36374; KEGG R01000; MetaNetX MNXR94796

2. 2-Oxobutanoate formate lyase, EC 2.3.1.54
   2-Oxobutanoate + CoA => Formate + Propanoyl-CoA  (cytosol)
   Genes: (WIM_RS07405 or WIM_RS17565 or WIM_RS19315 or WIM_RS02940) or WIM_RS07405
   MetaNetX MNXR3938

3. 2-Methylcitrate Synthase, EC 2.3.3.5
   H2O + Oxaloacetate + Propanoyl-CoA => 2-methylcitrate(3-) + CoA + H+  (cytosol)
   Genes: (WIM_RS21610 or WP_001285915.1) or WIM_RS02630
   Rhea 23783; KEGG R00931; MetaNetX MNXR101417

4. 2-methylcitrate dehydratase, EC 4.2.1.79
   2-methylcitrate(3-) => (Z)-but-2-ene-1,2,3-tricarboxylate + H2O  (cytosol)
   Genes: WIM_RS21605 or WP_001275885.1
   MetaNetX MNXR33677

5. 2-methylisocitrate dehydratase, EC 4.2.1.99
   (Z)-but-2-ene-1,2,3-tricarboxylate + H2O => (2S,3R)-3-hydroxybutane-1,2,3-tricarboxylate  (cytosol)

6. methylisocitrate lyase, EC 4.1.3.30
   (2S,3R)-3-hydroxybutane-1,2,3-tricarboxylate <=> Pyruvate + Succinate  (cytosol)
   Genes: WIM_RS21615 or WP_000052186.1
   MetaNetX MNXR3442

7. Malonyl CoA pyruvate carboxytransferase
   Malonyl-CoA + Pyruvate <=> Acetyl-CoA + Oxaloacetate  (cytosol)
   Genes: WIM_RS01320
   MetaNetX MNXR14578

8. S 2 Methyl 3 oxopropanoyl CoA pyruvate carboxyltransferase
   (S)-methylmalonyl-CoA(5-) + Pyruvate <=> Oxaloacetate + Propanoyl-CoA  (cytosol)
   Genes: WIM_RS01320
   MetaNetX MNXR84576

9. Propanoyl-CoA:acetyl-CoA C-acyltransferase
   choloyl-CoA(4-) + Propanoyl-CoA <=> 3alpha,7alpha,12alpha-trihydroxy-24-oxo-5beta-cholestan-26-oyl-CoA(4-) + CoA  (cytosol)
   Genes: WIM_RS21585 or WP_001298545.1

10. Phosphate acetyltransferase, EC 2.3.1.8
   phosphate + Propanoyl-CoA => CoA + Propanoyl phosphate  (cytosol)
   Genes: WIM_RS11260 or WP_000584522.1 or WP_000086709.1
   MetaNetX MNXR4501

11. Propionate kinase, EC 2.7.2.1
   ADP + Propanoyl phosphate <=> ATP + Propionate  (cytosol)
   Genes: (WIM_RS11265 or WP_000095707.1 or WIM_RS07400) or (WIM_RS07400 or WP_001298325.1) or (WIM_RS07400 or WP_001298325.1)
   MetaNetX MNXR4375

12. Acetate Coenzyme A Ligase (ADP-Forming), EC 6.2.1.13
   ATP + CoA + Propionate => ADP + phosphate + Propanoyl-CoA  (cytosol)
   Genes: (WP_000078223.1 or WIM_RS02245) and (WP_000010237.1 or WIM_RS21600)
   MetaNetX MNXR95221

13. Acetyl Coenzyme A Synthase (Propionate), EC 6.2.1.17
   ATP + CoA + Propionate => AMP + Propanoyl-CoA + Diphosphate  (cytosol)
   Genes: WIM_RS21600 or WP_000010237.1
   MetaNetX MNXR95222

14. 3-Hydroxypropionate Dehydrogenase, EC 1.1.1.59
   3-hydroxypropionate + NAD+ <=> H+ + 3-oxopropanoate + NADH  (cytosol)
   Genes: WIM_RS15770
   MetaNetX MNXR161

15. 3-Oxopropanoate:NADP+ oxidoreductase (decarboxylating, CoA-acetylating)
   CoA + 3-oxopropanoate + NADP+ <=> H+ + Malonyl-CoA + NADPH  (cytosol)
   Genes: WIM_RS05750 or WP_001289179.1 or WP_000799949.1
   MetaNetX MNXR8994

16. Acetoacetyl Coenzyme A:Acetate Coa-Transferase, EC 6.2.1.16
   Acetoacetate + ATP + CoA => Acetoacetyl-CoA + AMP + Diphosphate  (cytosol)
   Genes: (WIM_RS14245 or WP_001443143.1) and unknown gene
   Rhea 16120; KEGG R01357; MetaNetX MNXR95136